AGORA2 Streptococcus agalactiae CCUG 37741: Vitamin A metabolism
Organism: Streptococcus agalactiae CCUG 37741
4 reactions and 7 genes.

1. Retinol Dehydrogenase (All-Trans), EC 1.1.1.1, 1.1.1.105
   NAD+ + All-trans-Retinol ⇌ H+ + NADH + All-trans-Retinal  (cytosol)
   Genes: SAG0064_RS117370 or SAG0064_RS117375 or SAG0064_RS118340 or QOR44_RS07990
   Rhea 21287; KEGG R02124; MetaNetX MNXR103439

2. Retinol Isomerase (11-Cis), EC 5.2.1.7
   All-trans-Retinol ⇌ 11-cis-retinol  (cytosol)
   Genes: tpiA
   MetaNetX MNXR104002

3. Long-Chain-Alcohol O-Fatty-Acyltransferase, EC 2.3.1.75, 2.3.1.76, 2.3.1.135
   Palmitoyl-CoA (n-C16:0CoA) + 11-cis-retinol ⇌ 11-Cis-Retinyl-Palmitate + CoA  (cytosol)
   Genes: SAG0064_RS121060 or WP_032457461.1
   KEGG R08381

4. Acyl-CoA:retinol O-acyltransferase
   Acyl coenzyme A + All-trans-Retinol ⇌ Retinyl Ester + CoA + H+  (cytosol)
   Genes: WP_032457461.1 or SAG0064_RS121060

Genes: SAG0064_RS121060, WP_032457461.1, SAG0064_RS117370, SAG0064_RS117375, SAG0064_RS118340, QOR44_RS07990, tpiA